Path2Models BMID000000141869: Pyrimidine metabolism
Organism: Desulfurococcus mucosus (strain ATCC 35584 / DSM 2162 / JCM 9187 / O7/1)
47 reactions and 56 genes.
The model assigns no subsystems; reactions are grouped by the KEGG pathway of their KEGG reaction, so a group may be only a fragment of its pathway. Arrows are two-way because the pipeline did not curate directions.

1. ATP:UMP phosphotransferase (MNXR56029_i), EC 2.7.4.14, 2.7.4.22, 2.7.4.25, 2.7.4.4
   UDP + ADP <-> ATP + UMP(2-)  (intracellular)
   Genes: pyrH [Desmu_0024] or cmk [Desmu_1153] or MetaCyc_GHQE_1191_MONOMER or MetaCyc_GHQE_26_MONOMER
   KEGG R00158

2. UMP:diphosphate phospho-alpha-D-ribosyltransferase (MNXR56037_i), EC 2.4.2.9
   uracil + 5-phosphoribosyl diphosphate <-> diphosphate(3-) + UMP(2-)  (intracellular)
   Genes: upp [Desmu_0457] or upp [Desmu_0881] or MetaCyc_GHQE_473_MONOMER or MetaCyc_GHQE_901_MONOMER
   KEGG R00966

3. Orotidine-5'-phosphate:diphosphate phospho-alpha-D-ribosyl-transferase (MNXR55810_i), EC 2.4.2.10
   orotate + 5-phosphoribosyl diphosphate <-> diphosphate(3-) + orotidine 5'-phosphate(3-)  (intracellular)
   Genes: pyrE [Desmu_0564] or MetaCyc_GHQE_580_MONOMER
   KEGG R01870

4. orotidine-5'-phosphate carboxy-lyase (UMP-forming) (MNXR3967_i), EC 4.1.1.23
   H(+) + orotidine 5'-phosphate(3-) <-> CO(2) + UMP(2-)  (intracellular)
   Genes: pyrF [Desmu_0565] or MetaCyc_GHQE_581_MONOMER
   KEGG R00965

5. Uridine triphosphate pyrophosphohydrolase (MNXR3903_i), EC 3.1.3.31, 3.1.4.1, 3.6.1.19, 3.6.1.23, 3.6.1.8, 3.6.1.9
   H(+) + diphosphate(3-) + UMP(2-) <-> UTP (3-) + H2O  (intracellular)
   Genes: rdgB [Desmu_1330]
   KEGG R00662

6. UTP:RNA uridylyltransferase (MNXR59158_i), EC 2.7.7.48, 2.7.7.52, 2.7.7.6
   diphosphate(3-) + A 3'-phosphopolynucleotide <-> UTP (3-) + A 3'-phosphopolynucleotide  (intracellular)
   Genes: DESMU_RS00165 [Desmu_0032] or DESMU_RS00215 [Desmu_0041] or DESMU_RS01190 [Desmu_0226] or DESMU_RS05245 [Desmu_1034] or DESMU_RS06340 [Desmu_1246] or spt4 [Desmu_1336] or DESMU_RS06820 [Desmu_1337] or DESMU_RS06885 [Desmu_1350] or DESMU_RS06905 [Desmu_1354] or rpoA2 [Desmu_1365] or DESMU_RS06965 [Desmu_1366] or DESMU_RS06970 [Desmu_1367] or DESMU_RS06975 [Desmu_1368] or DESMU_RS00225 [Desmu_0043] or DESMU_RS06315 [Desmu_1241]
   KEGG R00443

7. CTP:RNA cytidylyltransferase (DNA-directed) (MNXR59157_i), EC 2.7.7.48, 2.7.7.6
   A 3'-phosphopolynucleotide + CTP(3-) <-> diphosphate(3-) + A 3'-phosphopolynucleotide  (intracellular)
   Genes: DESMU_RS00165 [Desmu_0032] or DESMU_RS00215 [Desmu_0041] or DESMU_RS01190 [Desmu_0226] or DESMU_RS05245 [Desmu_1034] or DESMU_RS06340 [Desmu_1246] or spt4 [Desmu_1336] or DESMU_RS06820 [Desmu_1337] or DESMU_RS06885 [Desmu_1350] or DESMU_RS06905 [Desmu_1354] or rpoA2 [Desmu_1365] or DESMU_RS06965 [Desmu_1366] or DESMU_RS06970 [Desmu_1367] or DESMU_RS06975 [Desmu_1368] or DESMU_RS00225 [Desmu_0043] or DESMU_RS06315 [Desmu_1241]
   KEGG R00442

8. Deoxycytidine triphosphate:DNA deoxynucleotidyltransferase (DNA-directed) (MNXR14584_i), EC 2.7.7.7
   diphosphate(3-) + DNA <-> dCTP(3-) + DNA  (intracellular)
   Genes: DESMU_RS04690 [Desmu_0927] or DESMU_RS06525 [Desmu_1281] or DESMU_RS06650 [Desmu_1305]
   KEGG R00377

9. 2'-Deoxyuridine 5'-triphosphate:oxydized-thioredoxin 2'-oxidoreductase (MNXR4649_i), EC 1.17.4.2
   thioredoxin + CTP(3-) <-> thioredoxin disulfide + H2O + dCTP(3-)  (intracellular)
   Genes: DESMU_RS05720 [Desmu_1124]
   KEGG R02022

10. dCTP aminohydrolase (MNXR1475_i), EC 3.5.4.13, 3.5.4.14
   H(+) + H2O + dCTP(3-) <-> NH4(+) + dUTP(3-)  (intracellular)
   Genes: dcd [Desmu_1137] or MetaCyc_GHQE_1173_MONOMER
   KEGG R02325

11. 2'-Deoxyuridine 5'-triphosphate:oxydized-thioredoxin 2'-oxidoreductase (MNXR4651_i), EC 1.17.4.2
   thioredoxin disulfide + H2O + dUTP(3-) <-> UTP (3-) + thioredoxin  (intracellular)
   Genes: DESMU_RS05720 [Desmu_1124]
   KEGG R02023

12. NADPH:oxidized-thioredoxin oxidoreductase (MNXR5117_i), EC 1.6.4.5, 1.8.1.9
   H(+) + thioredoxin disulfide + NADPH <-> thioredoxin + NADP(+)  (intracellular)
   Genes: DESMU_RS06405 [Desmu_1258] or MetaCyc_GHQE_1301_MONOMER
   KEGG R02016

13. 5,10-methylenetetrahydrofolate,NADPH:dUMP C-methyltransferase (MNXR16754_i), EC 2.1.1.148
   H(+) + (6R)-5,10-methylenetetrahydrofolate + dUMP + NADPH <-> dTMP + NADP(+) + (6S)-5,6,7,8-tetrahydrofolate  (intracellular)
   Genes: DESMU_RS05740 [Desmu_1128] or MetaCyc_GHQE_1162_MONOMER
   KEGG R06613

14. ATP:dTMP phosphotransferase (MNXR55303_i), EC 2.7.4.12, 2.7.4.9
   dTDP + ADP <-> dTMP + ATP  (intracellular)
   Genes: tmk [Desmu_0692] or MetaCyc_GHQE_710_MONOMER
   KEGG R02094

15. 2'-Deoxycytidine diphosphate:oxidized-thioredoxin 2'-oxidoreductase (MNXR55890_i), EC 1.17.4.1
   thioredoxin + CDP <-> thioredoxin disulfide + H2O + dCDP  (intracellular)
   KEGG R02024

16. ATP:dCMP phosphotransferase (MNXR55188_i), EC 2.7.4.14, 2.7.4.25, 2.7.4.-
   dCDP + ADP <-> dCMP(2-) + ATP  (intracellular)
   Genes: cmk [Desmu_1153] or MetaCyc_GHQE_1191_MONOMER
   KEGG R01665

17. dCDP nucleotidohydrolase (MNXR55753_i), EC 3.6.1.12, 3.6.1.15, 3.6.1.19, 3.6.1.6, 3.6.1.9
   H2O + dCDP <-> H(+) + dCMP(2-) + phosphate  (intracellular)
   Genes: cmk [Desmu_1153]
   KEGG R01667

18. ATP:dCDP phosphotransferase (MNXR55764_i), EC 2.7.4.6
   H(+) + ATP + dCDP <-> dCTP(3-) + ADP  (intracellular)
   KEGG R02326

19. 2'-Deoxyuridine 5'-diphosphate:oxidized-thioredoxin 2'-oxidoreductase (MNXR55892_i), EC 1.17.4.1
   thioredoxin + UDP <-> thioredoxin disulfide + H2O + dUDP  (intracellular)
   KEGG R02018

20. ATP:dUMP phosphotransferase (MNXR56041_i), EC 2.7.4.14, 2.7.4.22, 2.7.4.25, 2.7.4.4, 2.7.4.9, 2.7.4.-
   dUDP + ADP <-> dUMP + ATP  (intracellular)
   Genes: tmk [Desmu_0692]
   KEGG R02098

21. dUTP nucleotidohydrolase (MNXR1816_i), EC 3.6.1.19, 3.6.1.23
   H2O + dUTP(3-) <-> H(+) + diphosphate(3-) + dUMP  (intracellular)
   Genes: rdgB [Desmu_1330] or MetaCyc_GHQE_1173_MONOMER
   KEGG R02100

22. deoxythymidine triphosphate:DNA deoxynucleotidyltransferase (DNA-directed) (MNXR14585_i), EC 2.7.7.7
   diphosphate(3-) + DNA <-> dTTP(3-) + DNA  (intracellular)
   Genes: DESMU_RS04690 [Desmu_0927] or DESMU_RS06525 [Desmu_1281] or DESMU_RS06650 [Desmu_1305]
   KEGG R00378

23. ATP:dTDP phosphotransferase (MNXR55761_i), EC 2.7.4.6
   H(+) + dTDP + ATP <-> dTTP(3-) + ADP  (intracellular)
   KEGG R02093

24. ATP:dUDP phosphotransferase (MNXR55763_i), EC 2.7.4.6
   H(+) + ATP + dUDP <-> dUTP(3-) + ADP  (intracellular)
   KEGG R02331

25. CTP aminohydrolase (MNXR1476_i), EC 3.5.4.13
   H(+) + H2O + CTP(3-) <-> UTP (3-) + NH4(+)  (intracellular)
   Genes: dcd [Desmu_1137]
   KEGG R00568

26. UTP:ammonia ligase (ADP-forming) (MNXR1317_i), EC 6.3.4.2
   2 H(+) + CTP(3-) + ADP + phosphate <-> UTP (3-) + NH4(+) + ATP  (intracellular)
   Genes: DESMU_RS01155 [Desmu_0220]
   KEGG R00571

27. Cytidine aminohydrolase (MNXR1374_i), EC 3.5.4.5
   H(+) + H2O + cytidine <-> NH4(+) + uridine  (intracellular)
   Genes: DESMU_RS01820 [Desmu_0351] or MetaCyc_GHQE_367_MONOMER
   KEGG R01878

28. Deoxycytidine aminohydrolase (MNXR1478_i), EC 3.5.4.14, 3.5.4.5
   H(+) + H2O + 2'-deoxycytidine <-> NH4(+) + 2'-deoxyuridine  (intracellular)
   Genes: DESMU_RS01820 [Desmu_0351]
   KEGG R02485

29. deoxyuridine:orthophosphate 2-deoxy-D-ribosyltransferase (MNXR1813_i), EC 2.4.2.1, 2.4.2.2, 2.4.2.23, 2.4.2.4
   2'-deoxyuridine + phosphate <-> uracil + 2-deoxy-alpha-D-ribose 1-phosphate(2-)  (intracellular)
   Genes: DESMU_RS01520 [Desmu_0291]
   KEGG R02484

30. thymidine:phosphate deoxy-alpha-D-ribosyltransferase (MNXR5093_i), EC 2.4.2.2, 2.4.2.4
   thymidine + phosphate <-> thymine + 2-deoxy-alpha-D-ribose 1-phosphate(2-)  (intracellular)
   Genes: DESMU_RS01520 [Desmu_0291]
   KEGG R01570

31. Uridine:phosphate alpha-D-ribosyltransferase (MNXR4548_i), EC 2.4.2.2, 2.4.2.3
   uridine + phosphate <-> uracil + alpha-D-ribose 1-phosphate(2-)  (intracellular)
   Genes: udp [Desmu_0888] or MetaCyc_GHQE_908_MONOMER
   KEGG R01876

32. Cytosine aminohydrolase (MNXR1306_i), EC 3.5.4.1
   H(+) + H2O + cytosine <-> NH4(+) + uracil  (intracellular)
   KEGG R00974

33. GTP:uridine 5'-phosphotransferase (MNXR56043_i), EC 2.7.1.48
   H(+) + uridine + GTP <-> H(+) + GDP(2-) + UMP(2-)  (intracellular)
   KEGG R00968

34. GTP:cytidine 5'-phosphotransferase (MNXR55181_i), EC 2.7.1.-, 2.7.1.48
   H(+) + cytidine + GTP <-> H(+) + GDP(2-) + CMP  (intracellular)
   KEGG R00517

35. UTP:L-glutamine amido-ligase (ADP-forming) (MNXR32700_i), EC 6.3.4.2
   2 H(+) + CTP(3-) + ADP + L-glutamate + phosphate <-> UTP (3-) + H2O + ATP + L-glutamine zwitterion  (intracellular)
   Genes: DESMU_RS01155 [Desmu_0220] or MetaCyc_GHQE_233_MONOMER
   KEGG R00573

36. hydrogen-carbonate:L-glutamine amido-ligase (ADP-forming, carbamate-phosphorylating) (MNXR33037_i), EC 6.3.5.5
   H2O + 2 ATP + L-glutamine zwitterion + bicarbonate <-> 2 H(+) + carbamoyl phosphate(2-) + 2 ADP + L-glutamate + phosphate  (intracellular)
   Genes: MetaCyc_GHQE_520_MONOMER
   KEGG R00575

37. carbamoyl-phosphate:L-aspartate carbamoyltransferase (MNXR856_i), EC 2.1.3.2
   H(+) + N-carbamoyl-L-aspartate(2-) + phosphate <-> carbamoyl phosphate(2-) + L-aspartate(1-)  (intracellular)
   Genes: pyrB [Desmu_0535] or MetaCyc_GHQE_551_MONOMER
   KEGG R01397

38. UTP phosphohydrolase (MNXR55756_i), EC 3.1.3.31, 3.1.3.8, 3.6.1.15, 3.6.1.28, 3.6.1.3, 3.6.1.39, 3.6.1.5, 3.6.1.6, 3.6.1.9, 3.6.3.44, 3.6.4.1, 3.6.4.12, 3.6.4.13, 3.6.4.2, 3.6.4.8, 3.6.4.9
   H(+) + H(+) + UDP + phosphate <-> UTP (3-) + H2O  (intracellular)
   KEGG R00159

39. (S)-dihydroorotate:fumarate oxidoreductase (MNXR9364_i), EC 1.3.98.1
   orotate + succinate(2-) <-> (S)-dihydroorotate + fumarate(2-)  (intracellular)
   Genes: pyrD [Desmu_0562] or MetaCyc_GHQE_863_MONOMER or MetaCyc_GHQE_578_MONOMER
   KEGG R01867

40. (S)-dihydroorotate amidohydrolase (MNXR1576_i), EC 3.5.2.3
   H2O + (S)-dihydroorotate <-> H(+) + N-carbamoyl-L-aspartate(2-)  (intracellular)
   Genes: DESMU_RS02725 [Desmu_0534] or MetaCyc_GHQE_550_MONOMER
   KEGG R01993

41. (S)-dihydroorotate:quinone oxidoreductase (MNXR59294_i), EC 1.3.5.2
   orotate + a quinol <-> a quinone + (S)-dihydroorotate  (intracellular)
   Genes: pyrD [Desmu_0562]
   KEGG R01868

42. (S)-dihydroorotate:NAD+ oxidoreductase (MNXR5700_i), EC 1.3.1.14, 1.3.3.2, 1.3.99.11
   H(+) + NADH(2-) + orotate <-> (S)-dihydroorotate + NAD(+)  (intracellular)
   Genes: pyrD [Desmu_0562] or MetaCyc_GHQE_579_MONOMER or MetaCyc_GHQE_863_MONOMER
   KEGG R01869

43. 5,6-Dihydrouracil amidohydrolase (MNXR1580_i), EC 3.5.2.2
   H2O + 5,6-dihydrouracil <-> H(+) + N-carbamoyl-beta-alaninate  (intracellular)
   Genes: DESMU_RS02615 [Desmu_0510]
   KEGG R02269

44. 5,6-Dihydrothymine amidohydrolase (MNXR55230_i), EC 3.5.2.2
   H2O + 5,6-dihydrothymine <-> H(+) + 3-ureido-isobutyrate  (intracellular)
   Genes: DESMU_RS02615 [Desmu_0510]
   KEGG R03055

45. ATP:CMP phosphotransferase (MNXR55182_i), EC 2.7.4.14, 2.7.4.25, 2.7.4.3
   CDP + ADP <-> ATP + CMP  (intracellular)
   Genes: cmk [Desmu_1153] or MetaCyc_GHQE_1191_MONOMER
   KEGG R00512

46. CTP phosphohydrolase (MNXR55788_i), EC 3.1.3.2, 3.1.3.8, 3.1.4.16, 3.1.4.37, 3.6.1.15, 3.6.1.28, 3.6.1.3, 3.6.1.5, 3.6.1.6, 3.6.1.9, 3.6.3.44, 3.6.4.1, 3.6.4.12, 3.6.4.13, 3.6.4.2, 3.6.4.8, 3.6.4.9
   H2O + CTP(3-) <-> H(+) + CDP + phosphate  (intracellular)
   KEGG R00569

47. ATP:CDP phosphotransferase (MNXR55760_i), EC 2.7.4.3, 2.7.4.6
   H(+) + CDP + ATP <-> CTP(3-) + ADP  (intracellular)
   KEGG R00570

Genes: pyrH, cmk, MetaCyc_GHQE_1191_MONOMER, MetaCyc_GHQE_26_MONOMER, DESMU_RS05740, MetaCyc_GHQE_1162_MONOMER, pyrB, MetaCyc_GHQE_551_MONOMER, DESMU_RS02725, MetaCyc_GHQE_550_MONOMER, pyrD, MetaCyc_GHQE_863_MONOMER, MetaCyc_GHQE_578_MONOMER, pyrE, MetaCyc_GHQE_580_MONOMER, DESMU_RS00165, DESMU_RS00215, DESMU_RS01190, DESMU_RS05245, DESMU_RS06340, spt4, DESMU_RS06820, DESMU_RS06885, DESMU_RS06905, rpoA2, DESMU_RS06965, DESMU_RS06970, DESMU_RS06975, DESMU_RS00225, DESMU_RS06315, dcd, DESMU_RS01155, MetaCyc_GHQE_233_MONOMER, upp, MetaCyc_GHQE_473_MONOMER, MetaCyc_GHQE_901_MONOMER, udp, MetaCyc_GHQE_908_MONOMER, DESMU_RS02615, DESMU_RS01820, MetaCyc_GHQE_367_MONOMER, DESMU_RS06405, MetaCyc_GHQE_1301_MONOMER, DESMU_RS05720, MetaCyc_GHQE_1173_MONOMER, DESMU_RS04690, DESMU_RS06525, DESMU_RS06650, tmk, DESMU_RS01520, MetaCyc_GHQE_710_MONOMER, pyrF, MetaCyc_GHQE_581_MONOMER, rdgB, MetaCyc_GHQE_579_MONOMER, MetaCyc_GHQE_520_MONOMER